D-Glutamine and D-glutamate metabolism in Treponema pallidum subsp. pertenue (strain CDC2)
Subsystem of Path2Models BMID000000141171, a genome-scale metabolic model of Treponema pallidum subsp. pertenue (strain CDC2). It holds 5 reactions and 4 genes.
The model assigns no subsystems; reactions are grouped by the KEGG pathway of their KEGG reaction, so a group may be only a fragment of its pathway. Arrows are two-way because the pipeline did not curate directions.

reaction | equation | compartment | EC | gene rule | PMID
MNXR5205_i: UDP-N-acetylmuramoyl-L-alanine:D-glutamate ligase(ADP-forming) | H(+) + ADP + phosphate + UDP-N-acetylmuramoyl-L-alanyl-D-glutamate(4-) ⇌ UDP-N-acetylmuramoyl-L-alaninate(3-) + ATP + D-glutamate | intracellular | 6.3.2.9 | TPECDC2_0903 | -
MNXR31606_i: glutamate racemase | L-glutamate ⇌ D-glutamate | intracellular | 5.1.1.3 | TPECDC2_0406 | -
MNXR55986_i: UDP-N-acetylmuramate:L-alanine ligase (ADP-forming) | H(+) + UDP-N-acetylmuramoyl-L-alaninate(3-) + ADP + phosphate ⇌ ATP + L-alanine zwitterion + UDP-N-acetyl-alpha-D-muramate | intracellular | 6.3.2.8 | TPECDC2_0341 | -
MNXR32818_i: L-glutamate:NAD+ oxidoreductase (deaminating) | H2O + NAD(+) + L-glutamate ⇌ H(+) + NADH(2-) + NH4(+) + 2-oxoglutarate | intracellular | 1.4.1.2, 1.4.1.3, 1.4.1.4 | TPECDC2_0735 | -
MNXR33333_i: L-Glutamate:NADP+ oxidoreductase (deaminating) | H2O + NADP(+) + L-glutamate ⇌ H(+) + NH4(+) + 2-oxoglutarate + NADPH | intracellular | 1.4.1.13, 1.4.1.2, 1.4.1.3, 1.4.1.4 | TPECDC2_0735 | -